Atrazine degradation in Acinetobacter calcoaceticus ANC 3680
Subsystem of AGORA2 Acinetobacter calcoaceticus ANC 3680, a genome-scale metabolic model of Acinetobacter calcoaceticus ANC 3680, version 2.01. It holds 4 reactions and 5 genes.

reaction | equation | compartment | EC | gene rule | PMID
biuret amidohydrolase | Biuret + H2O <-> Allophanate + Ammonium | cytosol | - | def [WP_004795267.1] or WP_003653096.1 or F937_RS17200 or F937_RS03570 | -
Biuret amidohydrolase | Biuret + H2O + H+ <-> CO2 + Ammonium + Urea | cytosol | - | def [WP_004795267.1] or WP_003653096.1 or F937_RS17200 or F937_RS03570 | -
4-(Ethylamino)-2-hydroxy-6-(isopropylamino)-1,3,5-triazine ethylaminohydrolase | H2O + H+ + Hydroxyatrazine <-> Ethylamine + N-Isopropylammelide | cytosol | - | F937_RS18530 | -
4-(Ethylamino)-2-hydroxy-6-(isopropylamino)-1,3,5-triazine ethylaminohydrolase | 2-Chloro-4-hydroxy-6-amino-1,3,5-triazine + H2O <-> Hydrochloric Acid + Ammelide | cytosol | - | F937_RS18530 | -

Genes: def, WP_003653096.1, F937_RS17200, F937_RS03570, F937_RS18530